glycogen degradation I in an organism or community that the file does not name
Subsystem of GCA_006742065.1 (dienerlab/2026_strain_course), a genome-scale metabolic model of an organism or community that the file does not name. It holds 58 reactions and 18 genes.

- H2O + Sucrose → D-Glucose + D-Fructose in the cytosol. sucrose glucohydrolase (EC 3.2.1.26, 3.2.1.48), encoded by AP019716_1_1161 or AP019716_1_1592 or AP019716_1_251 or AP019716_1_275 or AP019716_1_3426 or AP019716_1_453 or AP019716_1_849 or AP019717_1_432 or AP019717_1_579. KEGG R00801, R06087; MetaNetX MNXR104638.
- D-Glucose + ATP → H+ + ADP + D-glucose-6-phosphate in the cytosol. ATP:D-glucose 6-phosphotransferase (EC 2.7.1.1, 2.7.1.2), encoded by AP019716_1_2865. KEGG R00299; MetaNetX MNXR100612.
- Glucose-1-phosphate ⇌ D-glucose-6-phosphate in the cytosol. alpha-D-Glucose 1-phosphate 1,6-phosphomutase (EC 5.4.2.2), encoded by AP019716_1_2624. KEGG R08639; MetaNetX MNXR102548.
- D-Glucose + ITP → H+ + D-glucose-6-phosphate + IDP in the cytosol. ITP:D-glucose 6-phosphotransferase (EC 2.7.1.1, 2.7.1.2), encoded by AP019716_1_2865. KEGG R00725; MetaNetX MNXR105324.
- D-Glucose + dATP → H+ + D-glucose-6-phosphate + dADP in the cytosol. dATP:D-glucose 6-phosphotransferase (EC 2.7.1.1, 2.7.1.2), encoded by AP019716_1_2865. KEGG R01139; MetaNetX MNXR105325.
- Maltose + Amylotriose ⇌ D-Glucose + Maltotetraose in the cytosol. Amylomaltase (maltotriose) (EC 2.4.1.25), encoded by AP019716_1_249 or AP019716_1_739. MetaNetX MNXR95800.
- Maltose + Maltotetraose ⇌ D-Glucose + Maltopentaose in the cytosol. Amylomaltase (maltotetraose) (EC 2.4.1.25), encoded by AP019716_1_249 or AP019716_1_739. MetaNetX MNXR95801.
- Maltose + Maltopentaose ⇌ D-Glucose + Maltohexaose in the cytosol. Amylomaltase (maltopentaose) (EC 2.4.1.25), encoded by AP019716_1_249 or AP019716_1_739. MetaNetX MNXR95802.
- Maltose + Maltohexaose ⇌ D-Glucose + Maltoheptaose in the cytosol. Amylomaltase (maltohexaose) (EC 2.4.1.25), encoded by AP019716_1_249 or AP019716_1_739. MetaNetX MNXR95803.
- ATP + D-Fructose → H+ + ADP + D-fructose-6-phosphate in the cytosol. ATP:D-fructose 6-phosphotransferase (EC 2.7.1.4), encoded by AP019716_1_2865 or AP019716_1_3425. KEGG R00760; MetaNetX MNXR106668.
- ITP + D-Fructose → H+ + IDP + D-fructose-6-phosphate in the cytosol. ITP:D-fructose 6-phosphotransferase (EC 2.7.1.1, 2.7.1.2), encoded by AP019716_1_2865. KEGG R00876; MetaNetX MNXR106729.
- D-Fructose + dATP → H+ + D-fructose-6-phosphate + dADP in the cytosol. dATP:D-fructose 6-phosphotransferase (EC 2.7.1.1, 2.7.1.2), encoded by AP019716_1_2865. KEGG R01140; MetaNetX MNXR106836.
- ATP + D-Fructose → H+ + ADP + 6-O-phosphonato-beta-D-fructofuranose in the cytosol. ATP:D-fructose 6-phosphotransferase (EC 2.7.1.4), encoded by AP019716_1_2865 or AP019716_1_3425.
- ITP + D-Fructose → H+ + IDP + 6-O-phosphonato-beta-D-fructofuranose in the cytosol. ITP:D-fructose 6-phosphotransferase (EC 2.7.1.1, 2.7.1.2), encoded by AP019716_1_2865.
- D-Fructose + dATP → H+ + dADP + 6-O-phosphonato-beta-D-fructofuranose in the cytosol. dATP:D-fructose 6-phosphotransferase (EC 2.7.1.1, 2.7.1.2), encoded by AP019716_1_2865.
- Ribose 1-phosphate ⇌ ribose-5-phosphate in the cytosol. D-Ribose 1,5-phosphomutase (EC 5.4.2.7), encoded by AP019716_1_2624 or AP019716_1_904 or AP019716_1_911. MetaNetX MNXR106810.
- ATP + D-Mannose → H+ + ADP + D-mannose-6-phosphate in the cytosol. ATP:D-mannose 6-phosphotransferase (EC 2.7.1.1, 2.7.1.2), encoded by AP019716_1_2865. KEGG R01326; MetaNetX MNXR95795.
- ITP + D-Mannose → H+ + IDP + D-mannose-6-phosphate in the cytosol. ITP:D-mannose 6-phosphotransferase (EC 2.7.1.1, 2.7.1.2), encoded by AP019716_1_2865. KEGG R01327; MetaNetX MNXR105328.
- dATP + D-Mannose → H+ + D-mannose-6-phosphate + dADP in the cytosol. dATP:D-mannose 6-phosphotransferase (EC 2.7.1.1, 2.7.1.2), encoded by AP019716_1_2865. KEGG R01330; MetaNetX MNXR105329.
- ATP + GLUM → H+ + ADP + D-Glucosamine phosphate in the cytosol. ATP:D-glucosamine 6-phosphotransferase (EC 2.7.1.1, 2.7.1.2), encoded by AP019716_1_2865. KEGG R01961; MetaNetX MNXR100613.
- ITP + GLUM → H+ + IDP + D-Glucosamine phosphate in the cytosol. ITP:D-glucosamine 6-phosphotransferase (EC 2.7.1.1, 2.7.1.2), encoded by AP019716_1_2865. KEGG R01964; MetaNetX MNXR105330.
- dATP + GLUM → H+ + D-Glucosamine phosphate + dADP in the cytosol. dATP:D-glucosamine 6-phosphotransferase (EC 2.7.1.1, 2.7.1.2), encoded by AP019716_1_2865. KEGG R01965; MetaNetX MNXR105331.
- ATP + D-Hexose → ADP + D-Hexose 6-phosphate in the cytosol. ATP:D-hexose 6-phosphotransferase (EC 2.7.1.1, 2.7.1.2), encoded by AP019716_1_2865. KEGG R02848; MetaNetX MNXR107773.
- ITP + D-Hexose → IDP + D-Hexose 6-phosphate in the cytosol. ITP:D-hexose 6-phosphotransferase (EC 2.7.1.1, 2.7.1.2), encoded by AP019716_1_2865. KEGG R02849; MetaNetX MNXR107774.
- dATP + D-Hexose → dADP + D-Hexose 6-phosphate in the cytosol. dATP:D-hexose 6-phosphotransferase (EC 2.7.1.1, 2.7.1.2), encoded by AP019716_1_2865. KEGG R02850; MetaNetX MNXR107775.
- ATP + Sorbitol → H+ + ADP + Sorbitol 6-phosphate in the cytosol. ATP:D-hexose 6-phosphotransferase (EC 2.7.1.1, 2.7.1.2), encoded by AP019716_1_2865. KEGG R02865; MetaNetX MNXR107786.
- ITP + Sorbitol → H+ + IDP + Sorbitol 6-phosphate in the cytosol. ITP:D-hexose 6-phosphotransferase (EC 2.7.1.1, 2.7.1.2), encoded by AP019716_1_2865. KEGG R02867; MetaNetX MNXR107788.
- Sorbitol + dATP → H+ + dADP + Sorbitol 6-phosphate in the cytosol. dATP:D-hexose 6-phosphotransferase (EC 2.7.1.1, 2.7.1.2), encoded by AP019716_1_2865. KEGG R02868; MetaNetX MNXR107789.
- alpha-D-Hexose 1-phosphate ⇌ alpha-D-Hexose 6-phosphate in the cytosol. alpha-D-Hexose 1-phosphate 1,6-phosphomutase (EC 5.4.2.2), encoded by AP019716_1_2624. KEGG R03319; MetaNetX MNXR108091.
- H2O + Amylotriose → Maltose + D-Glucose in the cytosol. Maltodextrin glucosidase (maltotriose) (EC 3.2.1.20), encoded by AP019716_1_1161 or AP019716_1_1592 or AP019716_1_251 or AP019716_1_275 or AP019716_1_453 or AP019716_1_849 or AP019717_1_579. MetaNetX MNXR101619.
- H2O + Maltose → 2 D-Glucose in the cytosol. maltose glucohydrolase (EC 3.2.1.20), encoded by AP019716_1_1161 or AP019716_1_1592 or AP019716_1_251 or AP019716_1_275 or AP019716_1_453 or AP019716_1_849 or AP019717_1_579. KEGG R00028; MetaNetX MNXR101350.
- Phosphate + Starch → Glucose-1-phosphate + Amylose in the cytosol. 1,4-alpha-D-Glucan:orthophosphate alpha-D-glucosyltransferase (EC 2.4.1.1), encoded by AP019716_1_273 or AP019716_1_740.
- Phosphate + branching glycogen ⇌ Glucose-1-phosphate + glycogen(n-1)branch in the cytosol. glycogen phosphorylase (EC 2.4.1.1), encoded by AP019716_1_273 or AP019716_1_740.
- Glucose-1-phosphate ⇌ beta-D-Glucose 6-phosphate in the cytosol. alpha-D-glucose 1,6-phosphomutase (EC 5.4.2.2), encoded by AP019716_1_2624.
- 5 H2O + Dextrin → 6 D-Glucose in the cytosol. Maltodextrin glucosidase (dextrin) (EC 3.2.1.20), encoded by AP019716_1_1161 or AP019716_1_1592 or AP019716_1_251 or AP019716_1_275 or AP019716_1_453 or AP019716_1_849 or AP019717_1_579.
- H2O + alpha-Maltose → 2 ALPHA-D-GLUCOSE in the cytosol. maltose glucohydrolase (EC 3.2.1.20), encoded by AP019716_1_1161 or AP019716_1_1592 or AP019716_1_251 or AP019716_1_275 or AP019716_1_453 or AP019716_1_849 or AP019717_1_579.
- ITP + ALPHA-D-GLUCOSE → H+ + IDP + 6-O-phosphonato-alpha-D-glucopyranose in the cytosol. ITP:D-glucose 6-phosphotransferase (EC 2.7.1.1, 2.7.1.2), encoded by AP019716_1_2865.
- dATP + ALPHA-D-GLUCOSE → H+ + dADP + 6-O-phosphonato-alpha-D-glucopyranose in the cytosol. dATP:D-glucose 6-phosphotransferase (EC 2.7.1.1, 2.7.1.2), encoded by AP019716_1_2865.
- ATP + ALPHA-D-GLUCOSE → H+ + ADP + 6-O-phosphonato-alpha-D-glucopyranose in the cytosol. ATP:alpha-D-glucose 6-phosphotransferase (EC 2.7.1.1, 2.7.1.2), encoded by AP019716_1_2865.
- H2O + beta-Maltose → 2 ALPHA-D-GLUCOSE in the cytosol. maltose glucohydrolase (EC 3.2.1.20), encoded by AP019716_1_1161 or AP019716_1_1592 or AP019716_1_251 or AP019716_1_275 or AP019716_1_453 or AP019716_1_849 or AP019717_1_579.
- H2O + Sucrose → beta-D-Glucose + D-Fructose in the cytosol. sucrose glucohydrolase (EC 3.2.1.20), encoded by AP019716_1_1161 or AP019716_1_1592 or AP019716_1_251 or AP019716_1_275 or AP019716_1_453 or AP019716_1_849 or AP019717_1_579.
- beta-D-Glucose + ATP → H+ + ADP + beta-D-Glucose 6-phosphate in the cytosol. ATP:beta-D-glucose 6-phosphotransferase (EC 2.7.1.1, 2.7.1.2), encoded by AP019716_1_2865. KEGG R01600; MetaNetX MNXR107081.
- beta-D-Glucose + ITP → H+ + IDP + beta-D-Glucose 6-phosphate in the cytosol. ITP:D-glucose 6-phosphotransferase (EC 2.7.1.1, 2.7.1.2), encoded by AP019716_1_2865.
- beta-D-Glucose + dATP → H+ + dADP + beta-D-Glucose 6-phosphate in the cytosol. dATP:D-glucose 6-phosphotransferase (EC 2.7.1.1, 2.7.1.2), encoded by AP019716_1_2865.
- H2O + Sucrose → D-Fructose + ALPHA-D-GLUCOSE in the cytosol. sucrose glucohydrolase (EC 3.2.1.20), encoded by AP019716_1_1161 or AP019716_1_1592 or AP019716_1_251 or AP019716_1_275 or AP019716_1_453 or AP019716_1_849 or AP019717_1_579.
- Ribose 1-phosphate ⇌ alpha-D-Ribose 5-phosphate in the cytosol. D-Ribose 1,5-phosphomutase (EC 5.4.2.7), encoded by AP019716_1_2624 or AP019716_1_904 or AP019716_1_911.
- ATP + ALPHA-D-MANNOSE → H+ + ADP + D-mannose-6-phosphate in the cytosol. ATP:D-mannose 6-phosphotransferase (EC 2.7.1.1, 2.7.1.2), encoded by AP019716_1_2865.
- ATP + beta-D-Mannose → H+ + ADP + D-mannose-6-phosphate in the cytosol. ATP:D-mannose 6-phosphotransferase (EC 2.7.1.1, 2.7.1.2), encoded by AP019716_1_2865.
- ITP + ALPHA-D-MANNOSE → H+ + IDP + D-mannose-6-phosphate in the cytosol. ITP:D-mannose 6-phosphotransferase (EC 2.7.1.1, 2.7.1.2), encoded by AP019716_1_2865.
- ITP + beta-D-Mannose → H+ + IDP + D-mannose-6-phosphate in the cytosol. ITP:D-mannose 6-phosphotransferase (EC 2.7.1.1, 2.7.1.2), encoded by AP019716_1_2865.
- dATP + ALPHA-D-MANNOSE → H+ + D-mannose-6-phosphate + dADP in the cytosol. dATP:D-mannose 6-phosphotransferase (EC 2.7.1.1, 2.7.1.2), encoded by AP019716_1_2865.
- dATP + beta-D-Mannose → H+ + D-mannose-6-phosphate + dADP in the cytosol. dATP:D-mannose 6-phosphotransferase (EC 2.7.1.1, 2.7.1.2), encoded by AP019716_1_2865.
- ATP + beta-D-Glucosamine → H+ + ADP + D-Glucosamine phosphate in the cytosol. ATP:D-glucosamine 6-phosphotransferase (EC 2.7.1.1, 2.7.1.2), encoded by AP019716_1_2865.
- ITP + beta-D-Glucosamine → H+ + IDP + D-Glucosamine phosphate in the cytosol. ITP:D-glucosamine 6-phosphotransferase (EC 2.7.1.1, 2.7.1.2), encoded by AP019716_1_2865.
- dATP + beta-D-Glucosamine → H+ + D-Glucosamine phosphate + dADP in the cytosol. dATP:D-glucosamine 6-phosphotransferase (EC 2.7.1.1, 2.7.1.2), encoded by AP019716_1_2865.
- ATP + FRUCTOSE → H+ + ADP + 6-O-phosphonato-beta-D-fructofuranose in the cytosol. ATP:D-fructose 6-phosphotransferase (EC 2.7.1.4), encoded by AP019716_1_2865 or AP019716_1_3425.
- Phosphate + Dextrin → Glucose-1-phosphate + Amylose in the cytosol. R06185 (EC 2.4.1.1), encoded by AP019716_1_273 or AP019716_1_740.
- 3 H2O + Maltodextrin → 4 D-Glucose in the cytosol. maltodextrin glucosidase (EC 3.2.1.20), encoded by AP019716_1_1161 or AP019716_1_1592 or AP019716_1_251 or AP019716_1_275 or AP019716_1_453 or AP019716_1_849 or AP019717_1_579.